One subsystem of Path2Models BMID000000141318, a genome-scale metabolic model of Rickettsia prowazekii str. BuV67-CWPP: 2 reactions and 1 gene.
The model assigns no subsystems; reactions are grouped by the KEGG pathway of their KEGG reaction, so a group may be only a fragment of its pathway. Arrows are two-way because the pipeline did not curate directions.

- H(+) + NADH(2-) + 5-methyl-3-oxo-4-hexenoyl-CoA <=> 3-hydroxy-5-methylhex-4-enoyl-CoA + NAD(+) in the intracellular. 3-hydroxy-5-methylhex-4-enoyl-CoA:NAD+ oxidoreductase (EC 1.1.1.35), encoded by MA1_02675.
- H2O + (2E)-5-methylhexa-2,4-dienoyl-CoA <=> 3-hydroxy-5-methylhex-4-enoyl-CoA in the intracellular. 3-hydroxy-5-methylhex-4-enoyl-CoA hydro-lyase (EC 4.2.1.-, 4.2.1.17), encoded by MA1_02675.

Subsystem: Geraniol degradation